Reactions with no subsystem in Lacticaseibacillus paracasei subsp. paracasei Lpp48 (part 1 of 2)
Subsystem of Lactobacillus paracasei subsp. paracasei Lpp48 (Tjmoutinho/Lactobacillus), a genome-scale metabolic model of Lacticaseibacillus paracasei subsp. paracasei Lpp48. It holds 281 reactions and 217 genes.

1. N-Acyl-L-aspartate amidohydrolase, EC 3.5.1.15
   H2O + N-Acyl-L-aspartate <=> L-Aspartate + Carboxylic acid  (cytosol)
   Genes: 1256217_._3_._peg_._1261

2. aminopeptidase, EC 3.4.13.18
   H2O + gly-asp-L <=> Glycine + L-Aspartate  (cytosol)
   Genes: 1256217_._3_._peg_._2922 or 1256217_._3_._peg_._159

3. Gly-Phe aminopeptidase, EC 3.4.11.2
   H2O + Gly-Phe <=> Glycine + L-Phenylalanine  (cytosol)
   Genes: 1256217_._3_._peg_._2922 or 1256217_._3_._peg_._159

4. aminopeptidase, EC 3.4.13.18
   H2O + L-alanylglycine <=> Glycine + L-Alanine  (cytosol)
   Genes: 1256217_._3_._peg_._2922 or 1256217_._3_._peg_._159

5. Gly-Try aminopeptidase, EC 3.4.11.2
   H2O + Gly-Tyr <=> Glycine + L-Tyrosine  (cytosol)
   Genes: 1256217_._3_._peg_._2922 or 1256217_._3_._peg_._159

6. aminopeptidase, EC 3.4.13.18
   H2O + Gly-Gln <=> Glycine + L-Glutamine  (cytosol)
   Genes: 1256217_._3_._peg_._2922 or 1256217_._3_._peg_._159

7. Gly-Cys aminopeptidase, EC 3.4.11.2
   H2O + Gly-Cys <=> Glycine + L-Cysteine  (cytosol)
   Genes: 1256217_._3_._peg_._2922 or 1256217_._3_._peg_._159

8. methionyl aminopeptidase
   H2O + gly-glu-L <=> L-Glutamate + Glycine  (cytosol)
   Genes: 1256217_._3_._peg_._2922 or 1256217_._3_._peg_._159

9. 10-Formyltetrahydrofolate:L-glutamate ligase (ADP-forming), EC 6.3.2.12, 6.3.2.17
   ATP + L-Glutamate + 10-Formyltetrahydrofolate => ADP + Phosphate + H+ + 10-Formyl-THF-L-glutamate  (cytosol)
   Genes: 1256217_._3_._peg_._1702 and 1256217_._3_._peg_._1702

10. methionyl aminopeptidase
   H2O + ala-L-glu-L <=> L-Glutamate + L-Alanine  (cytosol)
   Genes: 1256217_._3_._peg_._2922 or 1256217_._3_._peg_._159

11. 4-Hydroxy-L-glutamate:2-oxoglutarate aminotransferase, EC 2.6.1.23
   2-Oxoglutarate + 4-Hydroxy-L-glutamate <=> L-Glutamate + 4-Hydroxy-2-oxoglutarate  (cytosol)
   Genes: 1256217_._3_._peg_._158 or 1256217_._3_._peg_._260

12. ATP:L-glutamate 1-phosphotransferase, EC 2.7.2.13
   ATP + L-Glutamate + H+ <=> ADP + L-Glutamyl 1-phosphate  (cytosol)
   Genes: 1256217_._3_._peg_._2345

13. GramPositiveBiomass auto biomass
   41.2914 ATP + 0.00793966 NAD + 0.00793966 NADP + 0.00793966 CoA + 0.00793966 FAD + 0.00793966 Pyridoxal phosphate + 0.00793966 S-Adenosyl-L-methionine + 0.261005 L-Glutamate + 0.00793966 Heme + 0.00793966 Mn2+ + 0.409331 Glycine + 0.00793966 Zn2+ + 0.267561 L-Alanine + 0.0424026 GTP + 0.323695 L-Lysine + 0.148326 L-Aspartate + 0.00793966 GSH + 0.00793966 Sulfate + 0.193398 L-Arginine + 0.0261242 CTP + 0.261005 L-Glutamine + 0.216753 L-Serine + 0.00793966 TPP + 0.00793966 Cu2+ + 0.113498 L-Methionine + 0.0282247 UTP + 0.00793966 Ca2+ + 0.0544956 L-Tryptophan + 0.176189 L-Phenylalanine + 41.257 H+ + 0.11104 L-Tyrosine + 0.056954 L-Cysteine + 0.00793966 Tetrahydrofolate + 0.00793966 Cl- + 0.34746 L-Leucine + 0.0109095 dATP + 0.00793966 Putrescine + 0.0819482 L-Histidine + 0.161028 L-Proline + 0.148326 L-Asparagine + 0.00793966 Co2+ + 0.307716 L-Valine + 0.186842 L-Threonine + 0.00793966 Calomide + 0.00793966 10-Formyltetrahydrofolate + 0.00793966 K+ + 0.00793966 Riboflavin + 0.0159612 dGTP + 0.00793966 Mg + 0.00793966 Spermidine + 0.270429 L-Isoleucine + 0.00793966 5-Methyltetrahydrofolate + 0.0159612 dCTP + 0.0109095 TTP + 0.00793966 Siroheme + 0.00180606 Bactoprenyl diphosphate + 0.00793966 Fe2+ + 0.00793966 fe3 + 0.00180606 tcam + 0.00793966 ACP + 0.00793966 2-Demethylmenaquinone 8 + 0.00793966 Menaquinone 8 + 0.00858713 phosphatidylethanolamine dioctadecanoyl + 0.00858713 Phosphatidylglycerol dioctadecanoyl + 0.00793966 Ubiquinone-8 + 0.00180606 Peptidoglycan polymer (n subunits) + 0.00180606 glycerol teichoic acid (n=45), linked, unsubstituted + 0.00180606 glycerol teichoic acid (n=45), linked, D-ala substituted + 0.00180606 glycerol teichoic acid (n=45), linked, glucose substituted + 0.00858713 Diisoheptadecanoylphosphatidylethanolamine + 0.00858713 Dianteisoheptadecanoylphosphatidylethanolamine + 0.00858713 Diisoheptadecanoylphosphatidylglycerol + 0.00858713 Dianteisoheptadecanoylphosphatidylglycerol + 0.00180606 Stearoyllipoteichoic acid (n=24), linked, unsubstituted + 0.00180606 Isoheptadecanoyllipoteichoic acid (n=24), linked, unsubstituted + 0.00180606 Anteisoheptadecanoyllipoteichoic acid (n=24), linked, unsubstituted + 0.00180606 Stearoyllipoteichoic acid (n=24), linked, glucose substituted + 0.00180606 Isoheptadecanoyllipoteichoic acid (n=24), linked, glucose substituted + 0.00180606 Anteisoheptadecanoyllipoteichoic acid (n=24), linked, glucose substituted + 0.00180606 Stearoyllipoteichoic acid (n=24), linked, N-acetyl-D-glucosamine + 0.00180606 Isoheptadecanoyllipoteichoic acid (n=24), linked, N-acetyl-D-glucosamine + 0.00180606 Anteisoheptadecanoyllipoteichoic acid (n=24), linked, N-acetyl-D-glucosamine + 0.00180606 Stearoyllipoteichoic acid (n=24), linked, D-alanine substituted + 0.00180606 Isoheptadecanoyllipoteichoic acid (n=24), linked, D-alanine substituted + 0.00180606 Anteisoheptadecanoyllipoteichoic acid (n=24), linked, D-alanine substituted + 0.00858713 Stearoylcardiolipin (B. subtilis) + 0.00858713 Isoheptadecanoylcardiolipin (B. subtilis) + 0.00858713 Anteisoheptadecanoylcardiolipin (B. subtilis) + Protein biosynthesis + DNA replication + RNA transcription => 45.354 H2O + 41.257 ADP + 41.2491 Phosphate + 0.184888 PPi + 0.00793966 Dimethylbenzimidazole + 0.00793966 Cobinamide + Biomass + 0.00793966 apo-ACP + 0.00722423 Peptidoglycan polymer (n-1 subunits)  (cytosol)

14. Peptidoglycan subunit synthesis
   Undecaprenyl-diphospho-N-acetylmuramoyl--N-acetylglucosamine-L-ala-D-glu-meso-2-6-diaminopimeloyl-D-ala-D-ala + Peptidoglycan polymer (n-1 subunits) <=> Bactoprenyl diphosphate + Peptidoglycan polymer (n subunits)  (cytosol)
   Genes: 1256217_._3_._peg_._1005 or 1256217_._3_._peg_._303 or 1256217_._3_._peg_._914

15. Teichoic acid (glucose substituted) export, EC 3.6.3.40
   Prenol-45n teichoic acid-glucose substituted + Peptidoglycan polymer (n-1 subunits) => H+ + Undecaprenylphosphate + glycerol teichoic acid (n=45), linked, glucose substituted  (cytosol)

16. Teichoic acid (D-alanine substituted) export, EC 3.6.3.40
   Prenol-45n teichoic acid-alanine substituted + Peptidoglycan polymer (n-1 subunits) => H+ + Undecaprenylphosphate + glycerol teichoic acid (n=45), linked, D-ala substituted  (cytosol)

17. Teichoic acid (unsubstituted) export, EC 3.6.3.40
   Prenol-45n teichoic acid + Peptidoglycan polymer (n-1 subunits) => H+ + Undecaprenylphosphate + glycerol teichoic acid (n=45), linked, unsubstituted  (cytosol)

18. methionyl aminopeptidase
   H2O + ala-L-Thr-L <=> L-Alanine + L-Threonine  (cytosol)
   Genes: 1256217_._3_._peg_._2922 or 1256217_._3_._peg_._159

19. aminopeptidase, EC 3.4.13.18
   H2O + Ala-Gln <=> L-Alanine + L-Glutamine  (cytosol)
   Genes: 1256217_._3_._peg_._2922 or 1256217_._3_._peg_._159

20. aminopeptidase, EC 3.4.13.18
   H2O + ala-L-asp-L <=> L-Alanine + L-Aspartate  (cytosol)
   Genes: 1256217_._3_._peg_._2922 or 1256217_._3_._peg_._159

21. aminopeptidase, EC 3.4.13.18
   H2O + Ala-His <=> L-Alanine + L-Histidine  (cytosol)
   Genes: 1256217_._3_._peg_._2922 or 1256217_._3_._peg_._159

22. methionyl aminopeptidase
   H2O + H+ + met-L-ala-L <=> L-Alanine + L-Methionine  (cytosol)
   Genes: 1256217_._3_._peg_._2922 or 1256217_._3_._peg_._159

23. aminopeptidase, EC 3.4.13.18
   H2O + Gly-Met <=> Glycine + L-Methionine  (cytosol)
   Genes: 1256217_._3_._peg_._2922 or 1256217_._3_._peg_._159

24. Gly-Leu aminopeptidase, EC 3.4.11.2
   H2O + Gly-Leu <=> Glycine + L-Leucine  (cytosol)
   Genes: 1256217_._3_._peg_._2922 or 1256217_._3_._peg_._159

25. Glycodeoxycholate amidohydrolase, EC 3.5.1.24
   H2O + Glycodeoxycholate <=> Glycine + Deoxycholate  (cytosol)
   Genes: 1256217_._3_._peg_._1995

26. methionyl aminopeptidase
   H2O + gly-asn-L <=> Glycine + L-Asparagine  (cytosol)
   Genes: 1256217_._3_._peg_._2922 or 1256217_._3_._peg_._159

27. Taurodeoxycholate amidohydrolase, EC 3.5.1.24
   H2O + Taurodeoxycholate <=> Taurine + Deoxycholate  (cytosol)
   Genes: 1256217_._3_._peg_._1995

28. N(alpha)-Benzyloxycarbonyl-L-leucine urethanehydrolase, EC 3.5.1.64
   H2O + H+ + N(alpha)-Benzyloxycarbonyl-L-leucine <=> CO2 + L-Leucine + Phenylcarbinol  (cytosol)
   Genes: 1256217_._3_._peg_._2833

29. L-Histidinol:NAD+ oxidoreductase, EC 1.1.1.23
   H2O + 2 NAD + L-Histidinol <=> 2 NADH + 3 H+ + L-Histidine  (cytosol)
   Genes: 1256217_._3_._peg_._964

30. thiazole phosphate synthesis
   ATP + L-Tyrosine + L-Cysteine + 1-deoxy-D-xylulose5-phosphate => H2O + CO2 + PPi + AMP + L-Alanine + 2 H+ + 4-Methyl-5--2-phosphoethyl-thiazole + 4-Hydroxy-benzylalcohol  (cytosol)
   Genes: 1256217_._3_._peg_._2435

31. O-Acylcarnitine acylhydrolase, EC 3.1.1.28
   H2O + O-Acylcarnitine <=> Carboxylic acid + H+ + Carnitine  (cytosol)
   Genes: 1256217_._3_._peg_._1570 or 1256217_._3_._peg_._1571

32. Acyl-CoA hydrolase, EC 3.1.2.18, 3.1.2.19, 3.1.2.20
   H2O + Acyl-CoA <=> CoA + Carboxylic acid + 2 H+  (cytosol)
   Genes: 1256217_._3_._peg_._847

33. palmitoyl-lipoteichoic acid synthesis (n=24), linked, glucose substituted, EC 2.4.1.52
   24 UDP-glucose + Palmitoyllipoteichoic acid (n=24), linked, unsubstituted <=> 24 UDP + Palmitoyllipoteichoic acid (n=24), linked, glucose substituted  (cytosol)
   Genes: 1256217_._3_._peg_._1457 or 1256217_._3_._peg_._1542 or 1256217_._3_._peg_._1808 or 1256217_._3_._peg_._1809

34. FACOAL160(ISO), EC 6.2.1.3
   ATP + CoA + fa6 => PPi + AMP + fa6coa  (cytosol)
   Genes: 1256217_._3_._peg_._944

35. DNA replication
   => DNA replication  (cytosol)
   Genes: (1256217_._3_._peg_._1123 or 1256217_._3_._peg_._1432) and (1256217_._3_._peg_._1230 or 1256217_._3_._peg_._1232) and (1256217_._3_._peg_._1236 or 1256217_._3_._peg_._1237) and (1256217_._3_._peg_._1639 or 1256217_._3_._peg_._2499) and (1256217_._3_._peg_._1754 or 1256217_._3_._peg_._1755 or 1256217_._3_._peg_._1756) and (1256217_._3_._peg_._2509 or 1256217_._3_._peg_._790) and (1256217_._3_._peg_._619 or 1256217_._3_._peg_._801) and (1256217_._3_._peg_._953 or 1256217_._3_._peg_._954) and 1256217_._3_._peg_._1235 and 1256217_._3_._peg_._1243 and 1256217_._3_._peg_._1244 and 1256217_._3_._peg_._1437 and 1256217_._3_._peg_._2214 and 1256217_._3_._peg_._2216 and 1256217_._3_._peg_._2217 and 1256217_._3_._peg_._598 and 1256217_._3_._peg_._799

36. ATP:guanidinoethyyl-methyl-phosphate phosphotransferase, EC 2.7.3.7
   ATP + Guanidinoethyl methyl phosphate <=> ADP + H+ + N'-Phosphoguanidinoethyl methyl phosphate  (cytosol)
   Genes: 1256217_._3_._peg_._1353

37. ATP:D-ribose-5-phosphate 1-phosphotransferase, EC 2.7.1.18
   ATP + H+ + ribose-5-phosphate <=> ADP + Ribose 1,5-bisphosphate  (cytosol)
   Genes: 1256217_._3_._peg_._659

38. isopentadecanoyl-lipoteichoic acid synthesis (n=24), linked, glucose substituted, EC 2.4.1.52
   24 UDP-glucose + Isopentadecanoyllipoteichoic acid (n=24), linked, unsubstituted <=> 24 UDP + Isopentadecanoyllipoteichoic acid (n=24), linked, glucose substituted  (cytosol)
   Genes: 1256217_._3_._peg_._1457 or 1256217_._3_._peg_._1542 or 1256217_._3_._peg_._1808 or 1256217_._3_._peg_._1809

39. rxn03463, EC 2.4.99.8
   CMP-N-acetylneuraminate + GT1a <=> CMP + H+ + GQ1  (cytosol)
   Genes: 1256217_._3_._peg_._2109

40. Acylneuraminyl hydrolase, EC 3.2.1.18
   Neu5Ac + GT1b <=> H2O + GQ1  (cytosol)
   Genes: 1256217_._3_._peg_._2093 or 1256217_._3_._peg_._229 or 1256217_._3_._peg_._616 or 1256217_._3_._peg_._617

41. ATP:nucleoside-phosphate phosphotransferase, EC 2.7.4.4
   ATP + Nucleoside phosphate <=> ADP + NDP  (cytosol)
   Genes: 1256217_._3_._peg_._1873

42. myristoyl-lipoteichoic acid synthesis (n=24), unlinked, D-alanine substituted
   24 ATP + 24 D-Alanine + Myristoyllipoteichoic acid (n=24), linked, unsubstituted => 24 PPi + 24 AMP + 50 H+ + Myristoyllipoteichoic acid (n=24), linked, D-alanine substituted  (cytosol)
   Genes: 1256217_._3_._peg_._3011

43. diacylglycerol kinase (n-C14:1), EC 2.7.1.107
   ATP + 1,2-Diacyl-sn-glycerol ditetradec-7-enoyl <=> ADP + 1,2-ditetradec-7-enoyl-sn-glycerol 3-phosphate  (cytosol)
   Genes: 1256217_._3_._peg_._1166

44. CDP-diacylglycerol synthetase (n-C14:1), EC 2.7.7.41
   CTP + 1,2-ditetradec-7-enoyl-sn-glycerol 3-phosphate <=> PPi + H+ + CDP-1,2-ditetradec-7-enoylglycerol  (cytosol)
   Genes: 1256217_._3_._peg_._1096

45. Phosphatidylglycerol synthase (n-C14:1), EC 2.7.8.5
   Glycerol-3-phosphate + CDP-1,2-ditetradec-7-enoylglycerol <=> CMP + Phosphatidylglycerophosphate ditetradec-7-enoyl  (cytosol)
   Genes: 1256217_._3_._peg_._2814

46. anteisoheptadecanoyl-Diacylglycerol kinase, EC 2.7.1.107
   ATP + 1,2-Dianteisoheptadecanoyl-sn-glycerol <=> ADP + 1,2-dianteisoheptadecanoyl-sn-glycerol 3-phosphate  (cytosol)
   Genes: 1256217_._3_._peg_._1166

47. anteisoheptadecanoyl-phosphatidate cytidylyltransferase, EC 2.7.7.41
   CTP + 1,2-dianteisoheptadecanoyl-sn-glycerol 3-phosphate <=> PPi + H+ + CDP-1,2-dianteisoheptadecanoylglycerol  (cytosol)
   Genes: 1256217_._3_._peg_._1096

48. anteisoheptadecanoyl-CDPdiacylglycerol:sn-glycerol-3-phosphate 3-phosphatidyltransferase, EC 2.7.8.5
   Glycerol-3-phosphate + CDP-1,2-dianteisoheptadecanoylglycerol <=> CMP + Dianteisoheptadecanoylphosphatidylglycerophosphate  (cytosol)
   Genes: 1256217_._3_._peg_._2814

49. anteisoheptadecanoyl-Phosphatidylglycerophosphate phosphohydrolase, EC 3.1.3.27
   H2O + Dianteisoheptadecanoylphosphatidylglycerophosphate => Phosphate + H+ + Dianteisoheptadecanoylphosphatidylglycerol  (cytosol)

50. anteisoheptadecanoyl-cardiolipin synthase
   2 Dianteisoheptadecanoylphosphatidylglycerol => Glycerol + Anteisoheptadecanoylcardiolipin (B. subtilis)  (cytosol)

51. Glycerophosphodiester phosphodiesterase (Glycerophosphoglycerol), EC 3.1.4.46
   H2O + Glycerophosphoglycerol <=> H+ + Glycerol-3-phosphate + Glycerol  (cytosol)
   Genes: 1256217_._3_._peg_._1554 or 1256217_._3_._peg_._432 or 1256217_._3_._peg_._489

52. isopentadecanoyl-CDPdiacylglycerol:sn-glycerol-3-phosphate 3-phosphatidyltransferase, EC 2.7.8.5
   Glycerol-3-phosphate + CDP-1,2-diisopentadecanoylglycerol <=> CMP + Diisopentadecanoylphosphatidylglycerophosphate  (cytosol)
   Genes: 1256217_._3_._peg_._2814

53. anteisopentadecanoyl-CDPdiacylglycerol:sn-glycerol-3-phosphate 3-phosphatidyltransferase, EC 2.7.8.5
   Glycerol-3-phosphate + CDP-1,2-dianteisopentadecanoylglycerol <=> CMP + Dianteisopentadecanoylphosphatidylglycerophosphate  (cytosol)
   Genes: 1256217_._3_._peg_._2814

54. Phosphatidylglycerol synthase (n-C16:0), EC 2.7.8.5
   Glycerol-3-phosphate + CDP-1,2-dihexadecanoylglycerol <=> CMP + Phosphatidylglycerophosphate dihexadecanoyl  (cytosol)
   Genes: 1256217_._3_._peg_._2814

55. Phosphatidylglycerol synthase (n-C18:1), EC 2.7.8.5
   Glycerol-3-phosphate + CDP-1,2-dioctadec-11-enoylglycerol <=> CMP + Phosphatidylglycerophosphate dioctadec-11-enoyl  (cytosol)
   Genes: 1256217_._3_._peg_._2814

56. isohexadecanoyl-CDPdiacylglycerol:sn-glycerol-3-phosphate 3-phosphatidyltransferase, EC 2.7.8.5
   Glycerol-3-phosphate + CDP-1,2-diisohexadecanoylglycerol <=> CMP + Diisohexadecanoylphosphatidylglycerophosphate  (cytosol)
   Genes: 1256217_._3_._peg_._2814

57. glycerol-3-phosphate dehydrogenase (menaquinone-8), EC 1.1.99.5
   Glycerol-3-phosphate + Menaquinone 8 => Glycerone-phosphate + Menaquinol 8  (cytosol)
   Genes: 1256217_._3_._peg_._461 or 1256217_._3_._peg_._462

58. Phosphatidylglycerol synthase (n-C18:0), EC 2.7.8.5
   Glycerol-3-phosphate + CDP-1,2-dioctadecanoylglycerol <=> CMP + Phosphatidylglycerophosphate dioctadecanoyl  (cytosol)
   Genes: 1256217_._3_._peg_._2814

59. Phosphatidylglycerol synthase (n-C14:0), EC 2.7.8.5
   Glycerol-3-phosphate + CDP-1,2-ditetradecanoylglycerol <=> CMP + Phosphatidylglycerophosphate ditetradecanoyl  (cytosol)
   Genes: 1256217_._3_._peg_._2814

60. isoheptadecanoyl-CDPdiacylglycerol:sn-glycerol-3-phosphate 3-phosphatidyltransferase, EC 2.7.8.5
   Glycerol-3-phosphate + CDP-1,2-diisoheptadecanoylglycerol <=> CMP + Diisoheptadecanoylphosphatidylglycerophosphate  (cytosol)
   Genes: 1256217_._3_._peg_._2814

61. isoheptadecanoyl-Phosphatidylglycerophosphate phosphohydrolase, EC 3.1.3.27
   H2O + Diisoheptadecanoylphosphatidylglycerophosphate => Phosphate + H+ + Diisoheptadecanoylphosphatidylglycerol  (cytosol)

62. isoheptadecanoyl-cardiolipin synthase
   2 Diisoheptadecanoylphosphatidylglycerol => Glycerol + Isoheptadecanoylcardiolipin (B. subtilis)  (cytosol)

63. isotetradecanoyl-CDPdiacylglycerol:sn-glycerol-3-phosphate 3-phosphatidyltransferase, EC 2.7.8.5
   Glycerol-3-phosphate + CDP-1,2-diisotetradecanoylglycerol <=> CMP + Diisotetradecanoylphosphatidylglycerophosphate  (cytosol)
   Genes: 1256217_._3_._peg_._2814

64. Phosphatidylglycerol synthase (n-C12:0), EC 2.7.8.5
   Glycerol-3-phosphate + CDP-1,2-didodecanoylglycerol <=> CMP + Phosphatidylglycerophosphate didodecanoyl  (cytosol)
   Genes: 1256217_._3_._peg_._2814

65. Phosphatidylglycerol synthase (n-C16:1), EC 2.7.8.5
   Glycerol-3-phosphate + CDP-1,2-dihexadec-9-enoylglycerol <=> CMP + Phosphatidylglycerophosphate dihexadec-9-enoyl  (cytosol)
   Genes: 1256217_._3_._peg_._2814

66. anteisoheptadecanoyl-glycerol-3-phosphate O-acyltransferase, EC 2.3.1.15
   Glycerol-3-phosphate + fa12coa => CoA + 1-anteisoheptadecanoyl-sn-glycerol 3-phosphate  (cytosol)

67. anteisoheptadecanoyl-1-acylglycerol-3-phosphate O-acyltransferase, EC 2.3.1.51
   fa12coa + 1-anteisoheptadecanoyl-sn-glycerol 3-phosphate => CoA + H+ + 1,2-dianteisoheptadecanoyl-sn-glycerol 3-phosphate  (cytosol)

68. isoheptadecanoyl-glycerol-3-phosphate O-acyltransferase, EC 2.3.1.15
   Glycerol-3-phosphate + fa11coa => CoA + 1-isoheptadecanoyl-sn-glycerol 3-phosphate  (cytosol)

69. isoheptadecanoyl-1-acylglycerol-3-phosphate O-acyltransferase, EC 2.3.1.51
   fa11coa + 1-isoheptadecanoyl-sn-glycerol 3-phosphate => CoA + H+ + 1,2-diisoheptadecanoyl-sn-glycerol 3-phosphate  (cytosol)

70. isoheptadecanoyl-Diacylglycerol kinase, EC 2.7.1.107
   ATP + 1,2-Diisoheptadecanoyl-sn-glycerol <=> ADP + 1,2-diisoheptadecanoyl-sn-glycerol 3-phosphate  (cytosol)
   Genes: 1256217_._3_._peg_._1166

71. isoheptadecanoyl-phosphatidate cytidylyltransferase, EC 2.7.7.41
   CTP + 1,2-diisoheptadecanoyl-sn-glycerol 3-phosphate <=> PPi + H+ + CDP-1,2-diisoheptadecanoylglycerol  (cytosol)
   Genes: 1256217_._3_._peg_._1096

72. isoheptadecanoyl-CDPdiacylglycerol-serine O-phosphatidyltransferase, EC 2.7.8.8
   L-Serine + CDP-1,2-diisoheptadecanoylglycerol => CMP + 2 H+ + Diisoheptadecanoylphosphatidylserine  (cytosol)

73. isoheptadecanoyl-phosphatidylserine decarboxylase, EC 4.1.1.65
   2 H+ + Diisoheptadecanoylphosphatidylserine => CO2 + Diisoheptadecanoylphosphatidylethanolamine  (cytosol)

74. Lysophospholipase L2 (2-acylglycerophosphotidate, n-C18:0), EC 3.1.1.5
   2 H+ + Glycerol-3-phosphate + ocdca => H2O + 2-octadecanoyl-sn-glycerol 3-phosphate  (cytosol)

75. Phospholipase A1 (phosphatidate, n-C18:0) (periplasm), EC 3.1.1.32
   H+ + ocdca + 2-octadecanoyl-sn-glycerol 3-phosphate => H2O + 1,2-dioctadecanoyl-sn-glycerol 3-phosphate  (cytosol)

76. CDP-diacylglycerol synthetase (n-C18:0), EC 2.7.7.41
   CTP + 1,2-dioctadecanoyl-sn-glycerol 3-phosphate <=> PPi + H+ + CDP-1,2-dioctadecanoylglycerol  (cytosol)
   Genes: 1256217_._3_._peg_._1096

77. diacylglycerol kinase (n-C18:0), EC 2.7.1.107
   ATP + 1,2-Diacyl-sn-glycerol dioctadecanoyl <=> ADP + 1,2-dioctadecanoyl-sn-glycerol 3-phosphate  (cytosol)
   Genes: 1256217_._3_._peg_._1166

78. anteisoheptadecanoyl-CDPdiacylglycerol-serine O-phosphatidyltransferase, EC 2.7.8.8
   L-Serine + CDP-1,2-dianteisoheptadecanoylglycerol => CMP + 2 H+ + Dianteisoheptadecanoylphosphatidylserine  (cytosol)

79. anteisoheptadecanoyl-phosphatidylserine decarboxylase, EC 4.1.1.65
   2 H+ + Dianteisoheptadecanoylphosphatidylserine => CO2 + Dianteisoheptadecanoylphosphatidylethanolamine  (cytosol)

80. O3-acetyl-L-serine:thiosulfate 2-amino-2-carboxyethyltransferase (reducing, L-cysteine-forming), EC 2.5.1.47, 2.5.1.49
   H2S2O3 + O-Acetyl-L-serine + trdrd => Acetate + H+ + Sulfite + L-Cysteine + trdox  (cytosol)
   Genes: 1256217_._3_._peg_._69

81. citrate oxaloacetate-lyase (forming acetate from the pro-S carboxymethyl group of citrate), EC 4.1.3.6
   Citrate <=> Acetate + Oxaloacetate  (cytosol)
   Genes: 1256217_._3_._peg_._313 or 1256217_._3_._peg_._312

82. rxn02687, EC 1.1.1.379, 1.2.1.-
   NAD + (R)-Mandelate <=> NADH + H+ + Benzoylformate  (cytosol)
   Genes: 1256217_._3_._peg_._1805

83. ATP:sedoheptulose 1-phosphotransferase, EC 2.7.1.3
   ATP + Volemulose <=> ADP + Sedoheptulose 1-phosphate  (cytosol)
   Genes: 1256217_._3_._peg_._1101

84. reduced-riboflavin:NAD+ oxidoreductase, EC 1.5.1.30, 1.5.1.41
   NADH + 2 H+ + Riboflavin <=> NAD + Reduced riboflavin  (cytosol)
   Genes: 1256217_._3_._peg_._400

85. 2-Acetolactate carboxy-lyase, EC 4.1.1.5
   H+ + ALCTT => CO2 + ACTN  (cytosol)
   Genes: 1256217_._3_._peg_._1774

86. methionyl aminopeptidase
   H2O + gly-pro-L => Glycine + L-Proline  (cytosol)
   Genes: 1256217_._3_._peg_._2922 or 1256217_._3_._peg_._159

87. FACOAL150(anteiso), EC 6.2.1.3
   ATP + CoA + fa4 => PPi + AMP + fa4coa  (cytosol)
   Genes: 1256217_._3_._peg_._944

88. lactate oxidation, EC 1.1.2.3
   L-Lactate + Ubiquinone-8 => Pyruvate + Ubiquinol-8  (cytosol)
   Genes: 1256217_._3_._peg_._1047 or 1256217_._3_._peg_._2138 or 1256217_._3_._peg_._284 or 1256217_._3_._peg_._2900

89. 2-Acetolactate pyruvate-lyase (carboxylating), EC 2.2.1.6
   TPP + ALCTT <=> Pyruvate + 2-Hydroxyethyl-ThPP  (cytosol)
   Genes: 1256217_._3_._peg_._1701

90. isopentadecanoyl-Diacylglycerol kinase, EC 2.7.1.107
   ATP + 1,2-Diisopentadecanoyl-sn-glycerol <=> ADP + 1,2-diisopentadecanoyl-sn-glycerol 3-phosphate  (cytosol)
   Genes: 1256217_._3_._peg_._1166

91. isopentadecanoyl-phosphatidate cytidylyltransferase, EC 2.7.7.41
   CTP + 1,2-diisopentadecanoyl-sn-glycerol 3-phosphate <=> PPi + H+ + CDP-1,2-diisopentadecanoylglycerol  (cytosol)
   Genes: 1256217_._3_._peg_._1096

92. Biuret amidohydrolase, EC 3.5.1.84
   H2O + H+ + Biuret <=> CO2 + NH3 + Urea  (cytosol)
   Genes: 1256217_._3_._peg_._2488

93. diacylglycerol kinase (n-C18:1), EC 2.7.1.107
   ATP + 1,2-Diacyl-sn-glycerol dioctadec-11-enoyl <=> ADP + 1,2-dioctadec-11-enoyl-sn-glycerol 3-phosphate  (cytosol)
   Genes: 1256217_._3_._peg_._1166

94. CDP-diacylglycerol synthetase (n-C18:1), EC 2.7.7.41
   CTP + 1,2-dioctadec-11-enoyl-sn-glycerol 3-phosphate <=> PPi + H+ + CDP-1,2-dioctadec-11-enoylglycerol  (cytosol)
   Genes: 1256217_._3_._peg_._1096

95. diacylglycerol kinase (n-C16:0), EC 2.7.1.107
   ATP + 1,2-Diacyl-sn-glycerol dihexadecanoyl <=> ADP + 1,2-dihexadecanoyl-sn-glycerol 3-phosphate  (cytosol)
   Genes: 1256217_._3_._peg_._1166

96. CDP-diacylglycerol synthetase (n-C16:0), EC 2.7.7.41
   CTP + 1,2-dihexadecanoyl-sn-glycerol 3-phosphate <=> PPi + H+ + CDP-1,2-dihexadecanoylglycerol  (cytosol)
   Genes: 1256217_._3_._peg_._1096

97. isopentadecanoyl-lipoteichoic acid synthesis (n=24), unlinked, D-alanine substituted
   24 ATP + 24 D-Alanine + Isopentadecanoyllipoteichoic acid (n=24), linked, unsubstituted => 24 PPi + 24 AMP + 48 H+ + Isopentadecanoyllipoteichoic acid (n=24), linked, D-alanine substituted  (cytosol)
   Genes: 1256217_._3_._peg_._3011

98. Undecaprenyl-diphospho-N-acetylmuramoyl-(N-acetylglucosamine)-, EC 6.3.1.2
   ATP + NH3 + Undecaprenyl-diphospho-N-acetylmuramoyl-(N-acetylglucosamine)-L-alanyl-D-glutamyl-L-lysyl-D-alanyl-D-alanine => ADP + Phosphate + H+ + Undecaprenyl-diphospho-N-acetylmuramoyl-(N-acetylglucosamine)-L-alanyl-D-glutaminyl-L-lysyl-D-alanyl-D-alanine  (cytosol)
   Genes: 1256217_._3_._peg_._704

99. guanylate kinase (GMP:dATP)
   H+ + dATP + GMP <=> GDP + dADP  (cytosol)
   Genes: 1256217_._3_._peg_._1873

100. rxn03282, EC 1.1.1.1
   NAD + 5beta-Cholestane-3alpha,7alpha,26-triol <=> NADH + H+ + 3alpha,7alpha-Dihydroxy-5beta-cholestan-26-al  (cytosol)
   Genes: 1256217_._3_._peg_._2622 or 1256217_._3_._peg_._730

101. Isomaltose 6-alpha-D-glucanohydrolase, EC 3.2.1.10
   H2O + Brachiose => 2 D-Glucose  (cytosol)
   Genes: 1256217_._3_._peg_._2797

102. Maltodextrin glucosidase (maltopentaose)
   H2O + Maltopentaose <=> D-Glucose + Maltotetraose  (cytosol)
   Genes: 1256217_._3_._peg_._2797

103. D-Glucose-1-phosphate:D-glucose-1-phosphate 6-phosphotransferase, EC 2.7.1.41
   2 H+ + 2 Glucose-1-phosphate <=> D-Glucose + D-glucose-1,6-biphosphate  (cytosol)
   Genes: 1256217_._3_._peg_._1183 or 1256217_._3_._peg_._2229

104. Maltodextrin glucosidase (maltohexaose)
   H2O + Maltohexaose <=> D-Glucose + Maltopentaose  (cytosol)
   Genes: 1256217_._3_._peg_._2797

105. Maltodextrin glucosidase (maltotetraose)
   H2O + Maltotetraose <=> D-Glucose + Amylotriose  (cytosol)
   Genes: 1256217_._3_._peg_._2797

106. D-glucose aldose-ketose-isomerase, EC 5.3.1.5
   D-Glucose <=> D-Fructose  (cytosol)
   Genes: 1256217_._3_._peg_._71 or (1256217_._3_._peg_._2909 or 1256217_._3_._peg_._471)

107. Maltodextrin glucosidase (maltoheptaose)
   H2O + Maltoheptaose <=> D-Glucose + Maltohexaose  (cytosol)
   Genes: 1256217_._3_._peg_._2797

108. beta-glucosidase (methyl-alpha-D-glucoside), EC 3.2.1.21
   H2O + alpha-Methyl-D-glucoside <=> D-Glucose + Methanol  (cytosol)
   Genes: 1256217_._3_._peg_._2093 or 1256217_._3_._peg_._229 or 1256217_._3_._peg_._616 or 1256217_._3_._peg_._617

109. beta-glucosidase, EC 3.2.1.21
   H2O + beta-Methylglucoside <=> D-Glucose + Methanol  (cytosol)
   Genes: 1256217_._3_._peg_._2093 or 1256217_._3_._peg_._229 or 1256217_._3_._peg_._616 or 1256217_._3_._peg_._617

110. RNA transcription
   => RNA transcription  (cytosol)
   Genes: (1256217_._3_._peg_._1194 or 1256217_._3_._peg_._1670 or 1256217_._3_._peg_._932) and 1256217_._3_._peg_._1193 and 1256217_._3_._peg_._1246 and 1256217_._3_._peg_._1825 and 1256217_._3_._peg_._2383 and 1256217_._3_._peg_._2498 and 1256217_._3_._peg_._2724 and 1256217_._3_._peg_._889

111. ATP:[protein]-L-tyrosine O-phosphotransferase (receptor-type), EC 2.7.10.1, 2.7.10.2, 2.7.12.1
   ATP + Protein tyrosine <=> ADP + Protein tyrosine phosphate  (cytosol)
   Genes: 1256217_._3_._peg_._2342

112. alpha-D-Hexose 1-phosphate 1,6-phosphomutase, EC 5.4.2.2
   alpha-D-Hexose 1-phosphate <=> alpha-D-Hexose 6-phosphate  (cytosol)
   Genes: 1256217_._3_._peg_._1041 or 1256217_._3_._peg_._1042

113. isotetradecanoyl-lipoteichoic acid synthesis (n=24), unlinked, D-alanine substituted
   24 ATP + 24 D-Alanine + Isotetradecanoyllipoteichoic acid (n=24), linked, unsubstituted => 24 PPi + 24 AMP + 48 H+ + Isotetradecanoyllipoteichoic acid (n=24), linked, D-alanine substituted  (cytosol)
   Genes: 1256217_._3_._peg_._3011

114. aminopeptidase, EC 3.4.13.18
   H2O + Ala-Leu => L-Alanine + L-Leucine  (cytosol)
   Genes: 1256217_._3_._peg_._2922 or 1256217_._3_._peg_._159

115. Secondary_alcohol:NAD+ oxidoreductase, EC 1.1.1.1
   NAD + Secondary alcohol <=> NADH + H+ + Ketone  (cytosol)
   Genes: 1256217_._3_._peg_._2622 or 1256217_._3_._peg_._730

116. myristoyl-lipoteichoic acid synthesis (n=24), linked, glucose substituted, EC 2.4.1.52
   24 UDP-glucose + Myristoyllipoteichoic acid (n=24), linked, unsubstituted <=> 24 UDP + Myristoyllipoteichoic acid (n=24), linked, glucose substituted  (cytosol)
   Genes: 1256217_._3_._peg_._1457 or 1256217_._3_._peg_._1542 or 1256217_._3_._peg_._1808 or 1256217_._3_._peg_._1809

117. FACOAL170(anteiso), EC 6.2.1.3
   ATP + CoA + fa12 => PPi + AMP + fa12coa  (cytosol)
   Genes: 1256217_._3_._peg_._944

118. Protein biosynthesis
   => Protein biosynthesis  (cytosol)
   Genes: (1256217_._3_._peg_._1429 or 1256217_._3_._peg_._1573) and (1256217_._3_._peg_._179 or 1256217_._3_._peg_._180) and (1256217_._3_._peg_._2376 or 1256217_._3_._peg_._621) and (1256217_._3_._peg_._2491 or 1256217_._3_._peg_._2492) and (1256217_._3_._peg_._2717 or 1256217_._3_._peg_._2718) and 1256217_._3_._peg_._1152 and 1256217_._3_._peg_._1158 and 1256217_._3_._peg_._1229 and 1256217_._3_._peg_._1231 and 1256217_._3_._peg_._1245 and 1256217_._3_._peg_._1339 and 1256217_._3_._peg_._1436 and 1256217_._3_._peg_._1501 and 1256217_._3_._peg_._1784 and 1256217_._3_._peg_._1786 and 1256217_._3_._peg_._1796 and 1256217_._3_._peg_._181 and 1256217_._3_._peg_._1837 and 1256217_._3_._peg_._1838 and 1256217_._3_._peg_._1851 and 1256217_._3_._peg_._190 and 1256217_._3_._peg_._1957 and 1256217_._3_._peg_._1958 and 1256217_._3_._peg_._1959 and 1256217_._3_._peg_._1960 and 1256217_._3_._peg_._1988 and 1256217_._3_._peg_._2028 and 1256217_._3_._peg_._2032 and 1256217_._3_._peg_._2044 and 1256217_._3_._peg_._2169 and 1256217_._3_._peg_._2257 and 1256217_._3_._peg_._2272 and 1256217_._3_._peg_._2305 and 1256217_._3_._peg_._2363 and 1256217_._3_._peg_._2429 and 1256217_._3_._peg_._2484 and 1256217_._3_._peg_._2506 and 1256217_._3_._peg_._2593 and 1256217_._3_._peg_._2711 and 1256217_._3_._peg_._2712 and 1256217_._3_._peg_._2713 and 1256217_._3_._peg_._2714 and 1256217_._3_._peg_._2715 and 1256217_._3_._peg_._2716 and 1256217_._3_._peg_._2719 and 1256217_._3_._peg_._2720 and 1256217_._3_._peg_._2721 and 1256217_._3_._peg_._2722 and 1256217_._3_._peg_._2723 and 1256217_._3_._peg_._2972 and 1256217_._3_._peg_._3003 and 1256217_._3_._peg_._3048 and 1256217_._3_._peg_._3049 and 1256217_._3_._peg_._3050 and 1256217_._3_._peg_._3051 and 1256217_._3_._peg_._308 and 1256217_._3_._peg_._379 and 1256217_._3_._peg_._574 and 1256217_._3_._peg_._661 and 1256217_._3_._peg_._666 and 1256217_._3_._peg_._667 and 1256217_._3_._peg_._753 and 1256217_._3_._peg_._842 and 1256217_._3_._peg_._881 and 1256217_._3_._peg_._887 and 1256217_._3_._peg_._888 and 1256217_._3_._peg_._890 and 1256217_._3_._peg_._903 and 1256217_._3_._peg_._929 and 1256217_._3_._peg_._972

119. D-Mannitol-1-phosphate:NAD+ 5-oxidoreductase, EC 1.1.1.17
   NAD + D-mannitol-1-phosphate <=> NADH + H+ + D-fructose-6-phosphate  (cytosol)
   Genes: 1256217_._3_._peg_._907 or 1256217_._3_._peg_._907

120. ITP:D-fructose-6-phosphate 1-phosphotransferase, EC 2.7.1.11
   ITP + D-fructose-6-phosphate <=> H+ + IDP + D-fructose-1,6-bisphosphate  (cytosol)
   Genes: 1256217_._3_._peg_._21

121. UTP:D-fructose-6-phosphate 1-phosphotransferase, EC 2.7.1.11
   UTP + D-fructose-6-phosphate <=> UDP + H+ + D-fructose-1,6-bisphosphate  (cytosol)
   Genes: 1256217_._3_._peg_._21

122. ADP:D-fructose-6-phosphate 1-phosphotransferase, EC 2.7.1.146
   ADP + D-fructose-6-phosphate <=> AMP + 2 H+ + D-fructose-1,6-bisphosphate  (cytosol)
   Genes: 1256217_._3_._peg_._2464

123. CTP:D-fructose-6-phosphate 1-phosphotransferase, EC 2.7.1.11
   CTP + D-fructose-6-phosphate <=> H+ + CDP + D-fructose-1,6-bisphosphate  (cytosol)
   Genes: 1256217_._3_._peg_._21

124. D-mannose-6-phosphate aldose-ketose-isomerase, EC 5.3.1.8
   D-mannose-6-phosphate <=> D-fructose-6-phosphate  (cytosol)
   Genes: 1256217_._3_._peg_._1211

125. D-glucose-6-phosphate aldose-ketose-isomerase, EC 5.3.1.9
   D-glucose-6-phosphate <=> D-fructose-6-phosphate  (cytosol)
   Genes: 1256217_._3_._peg_._2909 or 1256217_._3_._peg_._471

126. rxn06752, EC 3.2.1.18
   H2O + GM2 <=> Neu5Ac + GA2  (cytosol)
   Genes: 1256217_._3_._peg_._2093 or 1256217_._3_._peg_._229 or 1256217_._3_._peg_._616 or 1256217_._3_._peg_._617

127. rxn06394, EC 3.2.1.18
   Neu5Ac + LacCer <=> H2O + GM3  (cytosol)
   Genes: 1256217_._3_._peg_._2093 or 1256217_._3_._peg_._229 or 1256217_._3_._peg_._616 or 1256217_._3_._peg_._617

128. rxn03467, EC 3.2.1.18
   H2O + GT1b <=> Neu5Ac + GD1b  (cytosol)
   Genes: 1256217_._3_._peg_._2093 or 1256217_._3_._peg_._229 or 1256217_._3_._peg_._616 or 1256217_._3_._peg_._617

129. rxn06760, EC 3.2.1.18
   Neu5Ac + GM1 <=> H2O + GD1a  (cytosol)
   Genes: 1256217_._3_._peg_._2093 or 1256217_._3_._peg_._229 or 1256217_._3_._peg_._616 or 1256217_._3_._peg_._617

130. rxn03185, EC 2.4.99.8
   CMP-N-acetylneuraminate + GD1a <=> CMP + H+ + GT1b  (cytosol)
   Genes: 1256217_._3_._peg_._2109

131. rxn06759, EC 2.4.99.8
   CMP-N-acetylneuraminate + GM1 <=> CMP + H+ + GD1b  (cytosol)
   Genes: 1256217_._3_._peg_._2109